Pathway: Monobactam biosynthesis - Burkholderia pseudomallei 1026b
KEGG pathway bpz00261
Organism: Burkholderia pseudomallei 1026b (Prokaryotes > Bacteria > Betaproteobacteria > Burkholderia)
Derived from the reference map by orthology, which does not show that the pathway is active here.
Only part of this genome's gene assignments is listed here.
Class: Metabolism > Biosynthesis of other secondary metabolites

Reactions
* L-4-Hydroxyphenylglycine + L-Arginine + L-Serine => Nocardicin G. 5 ATP + 3 L-4-Hydroxyphenylglycine + L-Arginine + L-Serine + H2O <=> 5 AMP + 5 Diphosphate + Nocardicin G + L-4-Hydroxyphenylglycyl-L-arginine (R10880). Catalysed by MbtH protein: BP1026B_I1679, BP1026B_I1743.
* L-Aspartate => 4-Phospho-L-aspartate. ATP + L-Aspartate <=> ADP + 4-Phospho-L-aspartate (R00480, EC 2.7.2.4). Catalysed by aspartate kinase: ask (BP1026B_I1150).
* Sulfate => Adenylyl sulfate. ATP + Sulfate <=> Diphosphate + Adenylyl sulfate (R00529, EC 2.7.7.4). Catalysed by sulfate adenylyltransferase subunit 1: cysN (BP1026B_I2581); sulfate adenylyltransferase subunit 2: BP1026B_I1172, BP1026B_I2582.
* Pyruvate + L-Aspartate 4-semialdehyde => (2S,4S)-4-Hydroxy-2,3,4,5-tetrahydrodipicolinate. L-Aspartate 4-semialdehyde + Pyruvate <=> (2S,4S)-4-Hydroxy-2,3,4,5-tetrahydrodipicolinate + H2O (R10147, EC 4.3.3.7). Catalysed by 4-hydroxy-tetrahydrodipicolinate synthase: dapA (BP1026B_I1073), BP1026B_I2603, BP1026B_I3160.
* (2S,4S)-4-Hydroxy-2,3,4,5-tetrahydrodipicolinate => 2,3,4,5-Tetrahydrodipicolinate. 2,3,4,5-Tetrahydrodipicolinate + NAD+ + H2O <=> (2S,4S)-4-Hydroxy-2,3,4,5-tetrahydrodipicolinate + NADH + H+ (R04198, EC 1.17.1.8). Catalysed by 4-hydroxy-tetrahydrodipicolinate reductase: dapB (BP1026B_I0369).
* (2S,4S)-4-Hydroxy-2,3,4,5-tetrahydrodipicolinate => 2,3,4,5-Tetrahydrodipicolinate. 2,3,4,5-Tetrahydrodipicolinate + NADP+ + H2O <=> (2S,4S)-4-Hydroxy-2,3,4,5-tetrahydrodipicolinate + NADPH + H+ (R04199, EC 1.17.1.8). Catalysed by 4-hydroxy-tetrahydrodipicolinate reductase: dapB.

Other genes on the map
* asd (BP1026B_II1821): aspartate-semialdehyde dehydrogenase [K00133; EC 1.2.1.11]
